De Novo Triacylglycerol Biosynthesis TG(20:4(5Z,8Z,11Z,14Z)/16:0/20:4(8Z,11Z,14Z,17Z)) (PW139544)

Organism: Mus musculus
Category: Metabolic
Propagated by homology from PW025619

Summary
A triglyceride (TG, triacylglycerol, TAG, or triacylglyceride) is an ester derived from glycerol and three fatty acids. Triglycerides are the main constituents of body fat in humans and other animals, as well as vegetable fat. They are also present in the blood to enable the bidirectional transference of adipose fat and blood glucose from the liver, and are a major component of human skin oils. (Wikipedia) De novo biosynthesis of triglycerides is also known as the phosphatidic acid pathway, and it is mainly associated with the liver and adipose tissue. All membrane-localized enzymes are coloured dark green in the image. First, dihydroxyacetone phosphate (or glycerone phosphate) from glycolysis is used by the cytosolic enzyme glycerol-3-phosphate dehydrogenase [NAD(+)] to synthesize sn-glycerol 3-phosphate. Second, the mitochondrial outer membrane enzyme glycerol-3-phosphate acyltransferase esterifies an acyl-group to the sn-1 position of sn-glycerol 3-phosphate to form 1-acyl-sn-glycerol 3-phosphate (lysophosphatidic acid or LPA). The next three steps are localized to the endoplasmic reticulum membrane. The enzyme 1-acyl-sn-glycerol-3-phosphate acyltransferase converts LPA into phosphatidic acid (1,2-diacyl-sn-glycerol 3-phosphate) by esterifying an acyl-group to the sn-2 position of the glycerol backbone. Next, magnesium-dependent phosphatidate phosphatase catalyzes the conversion of phosphatidic acid into diacylglycerol. Last, the enzyme diacylglycerol O-acyltransferase synthesizes triacylglycerol from diacylglycerol and a fatty acyl-CoA.

Proteins
Glycerol-3-phosphate dehydrogenase [NAD(+)], cytoplasmic (Gpd1, P13707); Glycerol-3-phosphate dehydrogenase [NAD(+)], cytoplasmic (Gpd1, Q5DTS5); Glycerol-3-phosphate acyltransferase; 1-acyl-sn-glycerol-3-phosphate acyltransferase

Genes in the diagram
Gpam, Agpat1, Lpin1, Dgat1

Metabolites
Arachidonyl-CoA; Coenzyme A; DG(20:4(5Z,8Z,11Z,14Z)/16:0/0:0); Dihydroxyacetone phosphate; Eicosatetraenoyl-CoA; Glycerol 3-phosphate; Hydrogen Ion; LysoPA(20:4(5Z,8Z,11Z,14Z)/0:0); NAD; NADH; PA(20:4(5Z,8Z,11Z,14Z)/16:0); Phosphate; TG(20:4(5Z,8Z,11Z,14Z)/16:0/20:4(8Z,11Z,14Z,17Z)); Water

Reactions among these elements
1. PA(20:4(5Z,8Z,11Z,14Z)/16:0) + Water => DG(20:4(5Z,8Z,11Z,14Z)/16:0/0:0) + Phosphate; enzyme: Phosphatidate phosphatase
2. DG(20:4(5Z,8Z,11Z,14Z)/16:0/0:0) + Eicosatetraenoyl-CoA => TG(20:4(5Z,8Z,11Z,14Z)/16:0/20:4(8Z,11Z,14Z,17Z)) + Coenzyme A; enzyme: Diacylglycerol O-acyltransferase
3. Dihydroxyacetone phosphate + NADH => Glycerol 3-phosphate + NAD; enzyme: Glycerol-3-phosphate dehydrogenase [NAD(+)], cytoplasmic (Gpd1)
4. Arachidonyl-CoA + Glycerol 3-phosphate => Coenzyme A + LysoPA(20:4(5Z,8Z,11Z,14Z)/0:0); enzyme: Glycerol-3-phosphate acyltransferase (Gpam)